Pathway: Lipoic acid metabolism - Vibrio parahaemolyticus BB22OP
KEGG pathway vpb00785
Organism: Vibrio parahaemolyticus BB22OP (Prokaryotes > Bacteria > other Gammaproteobacteria > Vibrio)
Genes are placed on KEGG's reference pathway by orthology. The organism may not use every step.
Class: Metabolism > Metabolism of cofactors and vitamins

[Pyruvate oxidation, pyruvate => acetyl-CoA (module M00307, complete in this genome)]
1) Pyruvate + Thiamin diphosphate => 2-(alpha-Hydroxyethyl)thiamine diphosphate. Pyruvate + Thiamin diphosphate <=> 2-(alpha-Hydroxyethyl)thiamine diphosphate + CO2 (R00014, EC 1.2.4.1). Catalysed by pyruvate dehydrogenase E1 component: VPBB_2341.
2) 2-(alpha-Hydroxyethyl)thiamine diphosphate + Enzyme N6-(lipoyl)lysine <=> [Dihydrolipoyllysine-residue acetyltransferase] S-acetyldihydrolipoyllysine + Thiamin diphosphate (R03270, EC 1.2.4.1). Catalysed by pyruvate dehydrogenase E1 component: VPBB_2341.
3) [Dihydrolipoyllysine-residue acetyltransferase] S-acetyldihydrolipoyllysine => Acetyl-CoA + Enzyme N6-(dihydrolipoyl)lysine. Acetyl-CoA + Enzyme N6-(dihydrolipoyl)lysine <=> CoA + [Dihydrolipoyllysine-residue acetyltransferase] S-acetyldihydrolipoyllysine (R02569, EC 2.3.1.12). Catalysed by pyruvate dehydrogenase E2 component (dihydrolipoyllysine-residue acetyltransferase): VPBB_2340.
  Alternative to steps 1-3: Pyruvate => Acetyl-CoA. Pyruvate + CoA + NAD+ <=> Acetyl-CoA + CO2 + NADH + H+ (R00209, EC 1.2.1.104). Catalysed by pyruvate dehydrogenase E1 component: VPBB_2341; dihydrolipoyl dehydrogenase: VPBB_2339; pyruvate dehydrogenase E2 component (dihydrolipoyllysine-residue acetyltransferase): VPBB_2340.
4) Enzyme N6-(dihydrolipoyl)lysine <=> Enzyme N6-(lipoyl)lysine. Enzyme N6-(dihydrolipoyl)lysine + NAD+ <=> Enzyme N6-(lipoyl)lysine + NADH + H+ (R07618, EC 1.8.1.4). Catalysed by dihydrolipoyl dehydrogenase: VPBB_2339.

[Lipoic acid biosynthesis, plants and bacteria, octanoyl-ACP => dihydrolipoyl-E2/H (module M00881, complete in this genome)]
1) Octanoyl-[acp] => [Lipoyl-carrier protein E2]-N6-octanoyl-L-lysine. Octanoyl-[acp] + Lipoyl-carrier protein E2 <=> [Lipoyl-carrier protein E2]-N6-octanoyl-L-lysine + Acyl-carrier protein (R12427, EC 2.3.1.181). Catalysed by lipoyl(octanoyl) transferase: VPBB_0688.
2) [Lipoyl-carrier protein E2]-N6-octanoyl-L-lysine => Enzyme N6-(dihydrolipoyl)lysine. [Lipoyl-carrier protein E2]-N6-octanoyl-L-lysine + [Fe-S] cluster scaffold protein carrying a [4Fe-4S]2+ cluster + 2 S-Adenosyl-L-methionine + 2 Reduced [2Fe-2S] ferredoxin + 8 H+ <=> Enzyme N6-(dihydrolipoyl)lysine + [Fe-S] cluster scaffold protein + 2 Hydrogen sulfide + 4 Fe2+ + 2 L-Methionine + 2 5'-Deoxyadenosine + 2 Oxidized [2Fe-2S] ferredoxin (R12423, EC 2.8.1.8). Catalysed by lipoyl synthase: VPBB_0687.
3) From the substrate of step 1: Octanoyl-[acp] => [Glycine cleavage system H]-N6-octanoyl-L-lysine. Octanoyl-[acp] + Glycine cleavage system H <=> [Glycine cleavage system H]-N6-octanoyl-L-lysine + Acyl-carrier protein (R12428, EC 2.3.1.181). Catalysed by lipoyl(octanoyl) transferase: VPBB_0688.
4) [Glycine cleavage system H]-N6-octanoyl-L-lysine => Dihydrolipoylprotein. [Glycine cleavage system H]-N6-octanoyl-L-lysine + [Fe-S] cluster scaffold protein carrying a [4Fe-4S]2+ cluster + 2 S-Adenosyl-L-methionine + 2 Reduced [2Fe-2S] ferredoxin + 8 H+ <=> Dihydrolipoylprotein + [Fe-S] cluster scaffold protein + 2 Hydrogen sulfide + 4 Fe2+ + 2 L-Methionine + 2 5'-Deoxyadenosine + 2 Oxidized [2Fe-2S] ferredoxin (R12424, EC 2.8.1.8). Catalysed by lipoyl synthase: VPBB_0687.

[Glycine cleavage system (module M00621, complete in this genome)]
1) Glycine + Lipoylprotein <=> [Protein]-S8-aminomethyldihydrolipoyllysine + CO2 (R03425, EC 1.4.4.2). Catalysed by glycine cleavage system P protein (glycine dehydrogenase): VPBB_A0748.
2) [Protein]-S8-aminomethyldihydrolipoyllysine + Tetrahydrofolate <=> Dihydrolipoylprotein + 5,10-Methylenetetrahydrofolate + Ammonia (R04125, EC 2.1.2.10). Catalysed by glycine cleavage system T protein (aminomethyltransferase): VPBB_A0752.
3) Dihydrolipoylprotein <=> Lipoylprotein. Dihydrolipoylprotein + NAD+ <=> Lipoylprotein + NADH + H+ (R03815, EC 1.8.1.4). Catalysed by dihydrolipoyl dehydrogenase: VPBB_2339.
4) From the substrate of step 2: Glycine + Tetrahydrofolate => Ammonia + 5,10-Methylenetetrahydrofolate. Glycine + Tetrahydrofolate + NAD+ <=> 5,10-Methylenetetrahydrofolate + Ammonia + CO2 + NADH + H+ (R01221, EC 1.4.1.27). Catalysed by glycine cleavage system P protein (glycine dehydrogenase): VPBB_A0748; dihydrolipoyl dehydrogenase: VPBB_2339; glycine cleavage system T protein (aminomethyltransferase): VPBB_A0752; glycine cleavage system H protein: VPBB_A0749.

[Further reactions]
  Links Enzyme N6-(dihydrolipoyl)lysine + 2-Methylpropanoyl-CoA and [Dihydrolipoyllysine-residue (2-methylpropanoyl)transferase] S-(2-methylpropanoyl)dihydrolipoyllysine. 2-Methylpropanoyl-CoA + Enzyme N6-(dihydrolipoyl)lysine <=> CoA + [Dihydrolipoyllysine-residue (2-methylpropanoyl)transferase] S-(2-methylpropanoyl)dihydrolipoyllysine (R02662, EC 2.3.1.168). Catalysed by 2-oxoisovalerate dehydrogenase E2 component (dihydrolipoyl transacylase): VPBB_A0593.
  Links Enzyme N6-(dihydrolipoyl)lysine + (S)-2-Methylbutanoyl-CoA and [Dihydrolipoyllysine-residue (2-methylpropanoyl)transferase] S-(2-methylbutanoyl)dihydrolipoyllysine. (S)-2-Methylbutanoyl-CoA + Enzyme N6-(dihydrolipoyl)lysine <=> CoA + [Dihydrolipoyllysine-residue (2-methylpropanoyl)transferase] S-(2-methylbutanoyl)dihydrolipoyllysine (R03174, EC 2.3.1.168). Catalysed by 2-oxoisovalerate dehydrogenase E2 component (dihydrolipoyl transacylase): VPBB_A0593.
  Links Enzyme N6-(dihydrolipoyl)lysine + 3-Methylbutanoyl-CoA and [Dihydrolipoyllysine-residue (2-methylpropanoyl)transferase] S-(3-methylbutanoyl)dihydrolipoyllysine. 3-Methylbutanoyl-CoA + Enzyme N6-(dihydrolipoyl)lysine <=> CoA + [Dihydrolipoyllysine-residue (2-methylpropanoyl)transferase] S-(3-methylbutanoyl)dihydrolipoyllysine (R04097, EC 2.3.1.168). Catalysed by 2-oxoisovalerate dehydrogenase E2 component (dihydrolipoyl transacylase): VPBB_A0593.
  2-Oxoglutarate + Thiamin diphosphate => 3-Carboxy-1-hydroxypropyl-ThPP. 2-Oxoglutarate + Thiamin diphosphate <=> 3-Carboxy-1-hydroxypropyl-ThPP + CO2 (R00621, EC 1.2.4.2). Catalysed by 2-oxoglutarate dehydrogenase E1 component: VPBB_0804.
  3-Carboxy-1-hydroxypropyl-ThPP + Enzyme N6-(lipoyl)lysine <=> [Dihydrolipoyllysine-residue succinyltransferase] S-succinyldihydrolipoyllysine + Thiamin diphosphate (R03316, EC 1.2.4.2). Catalysed by 2-oxoglutarate dehydrogenase E1 component: VPBB_0804.
  Links Thiamin diphosphate + 3-Methyl-2-oxobutanoic acid and 2-Methyl-1-hydroxypropyl-ThPP. 3-Methyl-2-oxobutanoic acid + Thiamin diphosphate <=> 2-Methyl-1-hydroxypropyl-ThPP + CO2 (R07599, EC 1.2.4.4). Catalysed by 2-oxoisovalerate dehydrogenase E1 component subunit alpha: VPBB_A0595; 2-oxoisovalerate dehydrogenase E1 component subunit beta: VPBB_A0594.
  Links 2-Methyl-1-hydroxypropyl-ThPP + Enzyme N6-(lipoyl)lysine and Thiamin diphosphate + [Dihydrolipoyllysine-residue (2-methylpropanoyl)transferase] S-(2-methylpropanoyl)dihydrolipoyllysine. 2-Methyl-1-hydroxypropyl-ThPP + Enzyme N6-(lipoyl)lysine <=> [Dihydrolipoyllysine-residue (2-methylpropanoyl)transferase] S-(2-methylpropanoyl)dihydrolipoyllysine + Thiamin diphosphate (R07600, EC 1.2.4.4). Catalysed by 2-oxoisovalerate dehydrogenase E1 component subunit alpha: VPBB_A0595; 2-oxoisovalerate dehydrogenase E1 component subunit beta: VPBB_A0594.
  Links Thiamin diphosphate + 4-Methyl-2-oxopentanoate and 3-Methyl-1-hydroxybutyl-ThPP. 4-Methyl-2-oxopentanoate + Thiamin diphosphate <=> 3-Methyl-1-hydroxybutyl-ThPP + CO2 (R07601, EC 1.2.4.4). Catalysed by 2-oxoisovalerate dehydrogenase E1 component subunit alpha: VPBB_A0595; 2-oxoisovalerate dehydrogenase E1 component subunit beta: VPBB_A0594.
  Links 3-Methyl-1-hydroxybutyl-ThPP + Enzyme N6-(lipoyl)lysine and Thiamin diphosphate + [Dihydrolipoyllysine-residue (2-methylpropanoyl)transferase] S-(3-methylbutanoyl)dihydrolipoyllysine. 3-Methyl-1-hydroxybutyl-ThPP + Enzyme N6-(lipoyl)lysine <=> [Dihydrolipoyllysine-residue (2-methylpropanoyl)transferase] S-(3-methylbutanoyl)dihydrolipoyllysine + Thiamin diphosphate (R07602, EC 1.2.4.4). Catalysed by 2-oxoisovalerate dehydrogenase E1 component subunit alpha: VPBB_A0595; 2-oxoisovalerate dehydrogenase E1 component subunit beta: VPBB_A0594.
  Links Thiamin diphosphate + (S)-3-Methyl-2-oxopentanoic acid and 2-Methyl-1-hydroxybutyl-ThPP. (S)-3-Methyl-2-oxopentanoic acid + Thiamin diphosphate <=> 2-Methyl-1-hydroxybutyl-ThPP + CO2 (R07603, EC 1.2.4.4). Catalysed by 2-oxoisovalerate dehydrogenase E1 component subunit alpha: VPBB_A0595; 2-oxoisovalerate dehydrogenase E1 component subunit beta: VPBB_A0594.
  Links 2-Methyl-1-hydroxybutyl-ThPP + Enzyme N6-(lipoyl)lysine and Thiamin diphosphate + [Dihydrolipoyllysine-residue (2-methylpropanoyl)transferase] S-(2-methylbutanoyl)dihydrolipoyllysine. 2-Methyl-1-hydroxybutyl-ThPP + Enzyme N6-(lipoyl)lysine <=> [Dihydrolipoyllysine-residue (2-methylpropanoyl)transferase] S-(2-methylbutanoyl)dihydrolipoyllysine + Thiamin diphosphate (R07604, EC 1.2.4.4). Catalysed by 2-oxoisovalerate dehydrogenase E1 component subunit alpha: VPBB_A0595; 2-oxoisovalerate dehydrogenase E1 component subunit beta: VPBB_A0594.
  [Dihydrolipoyllysine-residue succinyltransferase] S-glutaryldihydrolipoyllysine => Enzyme N6-(dihydrolipoyl)lysine + Glutaryl-CoA. Glutaryl-CoA + Enzyme N6-(dihydrolipoyl)lysine <=> CoA + [Dihydrolipoyllysine-residue succinyltransferase] S-glutaryldihydrolipoyllysine (R02571, EC 2.3.1.61). Catalysed by 2-oxoglutarate dehydrogenase E2 component (dihydrolipoamide succinyltransferase): VPBB_0805.
  [Dihydrolipoyllysine-residue succinyltransferase] S-succinyldihydrolipoyllysine => Succinyl-CoA + Enzyme N6-(dihydrolipoyl)lysine. Succinyl-CoA + Enzyme N6-(dihydrolipoyl)lysine <=> CoA + [Dihydrolipoyllysine-residue succinyltransferase] S-succinyldihydrolipoyllysine (R02570, EC 2.3.1.61). Catalysed by 2-oxoglutarate dehydrogenase E2 component (dihydrolipoamide succinyltransferase): VPBB_0805.

[Modules complete in this genome]
  Glycine cleavage system (M00621)
  Pyruvate oxidation, pyruvate => acetyl-CoA (M00307)
  Lipoic acid biosynthesis, plants and bacteria, octanoyl-ACP => dihydrolipoyl-E2/H (M00881)
